Nucleotide Salvage Pathway in Cohnella laeviribosi DSM 21336
Subsystem of EMBL GEMs Cohnella laeviribosi DSM 21336, a genome-scale metabolic model of Cohnella laeviribosi DSM 21336. It holds 100 reactions and 57 genes.
The model file names no subsystems; reactions are grouped by the subsystem or pathway that their identifiers have in BiGG, VMH, KEGG or MetaCyc, so a group may be only a fragment of its pathway.

- 2',3'-Cyclic UMP + H2O => 3'-UMP + H+ in the periplasm. 2',3'-cyclic-nucleotide phosphodiesterase (UMP) (periplasm) (EC 3.1.4.16), encoded by WP_019007187.1.
- 3'-UMP + H2O => Phosphate + Uridine in the periplasm. 3'-nucleotidase (UMP) (periplasm) (EC 3.1.3.6), encoded by WP_019007187.1.
- 2',3'-Cyclic CMP + H2O => 3'-cmp + H+ in the periplasm. 2',3'-cyclic-nucleotide phosphodiesterase (CMP) (periplasm) (EC 3.1.4.16), encoded by WP_019007187.1.
- 3'-cmp + H2O => Cytidine + Phosphate in the periplasm. 3'-nucleotidase (CMP) (periplasm) (EC 3.1.3.6), encoded by WP_019007187.1.
- 2',3'-Cyclic AMP + H2O => 3'-AMP + H+ in the periplasm. 2',3'-cyclic-nucleotide phosphodiesterase (AMP) (periplasm) (EC 3.1.4.16), encoded by WP_019007187.1.
- 3'-AMP + H2O => Adenosine + Phosphate in the periplasm. 3'-nucleotidase (AMP) (periplasm) (EC 3.1.3.6), encoded by WP_019007187.1.
- 2',3'-Cyclic GMP + H2O => 3'-GMP + H+ in the periplasm. 2',3'-cyclic-nucleotide phosphodiesterase (GMP) (periplasm) (EC 3.1.4.16), encoded by WP_019007187.1.
- 3'-GMP + H2O => Guanosine + Phosphate in the periplasm. 3'-nucleotidase (GMP) (periplasm) (EC 3.1.3.6), encoded by WP_019007187.1.
- AMP + ATP <=> 2 ADP in the cytosol. Adenylate kinase (EC 2.7.4.3), encoded by WP_019006399.1.
- ATP => CAMP + Diphosphate in the cytosol. Adenylate cyclase (EC 4.6.1.1), no gene assigned.
- CAMP + H2O => AMP + H+ in the cytosol. 3',5'-cyclic-nucleotide phosphodiesterase (EC 3.1.4.53), encoded by WP_083932079.1.
- ADPribose + H2O => AMP + 2 H+ + Alpha-D-Ribose 5-phosphate in the cytosol. ADPribose diphosphatase (EC 3.6.1.13), encoded by WP_019005367.1 or WP_019006514.1 or WP_019007698.1.
- ATP + H+ + H2O => ITP + Ammonium in the cytosol. ATP amine hydrolysis (spontaneous) (EC 3.5.4.18), spontaneous (no gene).
- H2O + ITP => H+ + IDP + Phosphate in the cytosol. Nucleoside-triphosphatase (ITP) (EC 3.6.1.5), encoded by WP_019003656.1.
- H2O + ITP => H+ + IMP + Diphosphate in the cytosol. Nucleoside triphosphate pyrophosphorylase (itp) (EC 3.6.1.8), encoded by WP_019004343.1 or WP_019006061.1.
- H2O + IMP => Inosine + Phosphate in the cytosol. 5'-nucleotidase (IMP) (EC 3.1.3.5), encoded by WP_019006332.1.
- H2O + Inosine => Hypoxanthine + D-Ribose in the cytosol. Inosine hydrolase (EC 3.2.2.8), encoded by WP_019007604.1 or WP_083932155.1.
- H2O + Hypoxanthine + NAD+ => H+ + NADH + Xanthine in the cytosol. Hypoxanthine dehydrogenase (EC 1.17.1.4), encoded by WP_019003712.1 or WP_019003718.1 or WP_019003719.1 or WP_019003720.1 or WP_019007145.1 or (WP_019006690.1 and WP_019006691.1 and WP_019006692.1).
- Phosphate + Xanthosine <=> Alpha-D-Ribose 1-phosphate + Xanthine in the cytosol. Purine-nucleoside phosphorylase (Xanthosine) (EC 2.4.2.1), encoded by WP_019006504.1.
- Adenosine + Phosphate <=> Adenine + Alpha-D-Ribose 1-phosphate in the cytosol. Purine-nucleoside phosphorylase (Adenosine) (EC 2.4.2.1), encoded by WP_019006504.1.
- Adenine + 5-Phospho-alpha-D-ribose 1-diphosphate => AMP + Diphosphate in the cytosol. Adenine phosphoribosyltransferase (EC 2.4.2.8), encoded by WP_019004422.1.
- Deoxyadenosine + Phosphate <=> 2-Deoxy-D-ribose 1-phosphate + Adenine in the cytosol. Purine-nucleoside phosphorylase (Deoxyadenosine) (EC 2.4.2.1), encoded by WP_019006504.1.
- Deoxyuridine + Phosphate <=> 2-Deoxy-D-ribose 1-phosphate + Uracil in the cytosol. Deoxyuridine phosphorylase (EC 2.4.2.4), encoded by WP_019006503.1 or WP_019006504.1.
- Deoxyguanosine + Phosphate <=> 2-Deoxy-D-ribose 1-phosphate + Guanine in the cytosol. Purine-nucleoside phosphorylase (Deoxyguanosine) (EC 2.4.2.4), encoded by WP_019006504.1.
- Deoxyinosine + Phosphate <=> 2-Deoxy-D-ribose 1-phosphate + Hypoxanthine in the cytosol. Purine-nucleoside phosphorylase (Deoxyinosine) (EC 2.4.2.4), encoded by WP_019006504.1.
- Phosphate + Thymidine <=> 2-Deoxy-D-ribose 1-phosphate + Thymine in the cytosol. Thymidine phosphorylase (EC 2.4.2.4), encoded by WP_019006503.1.
- Hypoxanthine + 5-Phospho-alpha-D-ribose 1-diphosphate => IMP + Diphosphate in the cytosol. Hypoxanthine phosphoribosyltransferase (Hypoxanthine) (EC 2.4.2.8), encoded by WP_019006048.1.
- Inosine + Phosphate <=> Hypoxanthine + Alpha-D-Ribose 1-phosphate in the cytosol. Purine-nucleoside phosphorylase (Inosine) (EC 2.4.2.15), encoded by WP_019006504.1.
- Guanosine + Phosphate <=> Guanine + Alpha-D-Ribose 1-phosphate in the cytosol. Purine-nucleoside phosphorylase (Guanosine) (EC 2.4.2.15), encoded by WP_019006504.1.
- Guanine + H+ + H2O => Ammonium + Xanthine in the cytosol. Guanine deaminase (EC 3.5.4.3), encoded by WP_019003721.1.
- H2O + NAD+ + Xanthine => H+ + NADH + Urate in the cytosol. Xanthine dehydrogenase (EC 1.17.1.4), encoded by WP_019003712.1 or WP_019003718.1 or WP_019003719.1 or WP_019003720.1 or WP_019007145.1 or (WP_019006690.1 and WP_019006691.1 and WP_019006692.1).
- 5-Phospho-alpha-D-ribose 1-diphosphate + Xanthine => Diphosphate + Xanthosine 5'-phosphate in the cytosol. Xanthine phosphoribosyltransferase (EC 2.4.2.8), encoded by WP_026298015.1.
- H2O + Xanthosine 5'-phosphate => Phosphate + Xanthosine in the cytosol. 5'-nucleotidase (XMP) (EC 3.1.3.5), encoded by WP_019006332.1.
- H2O + Xanthosine => D-Ribose + Xanthine in the cytosol. Xanthosine hydrolase (EC 3.2.2.1), encoded by WP_019007604.1 or WP_083932155.1.
- Guanine + 5-Phospho-alpha-D-ribose 1-diphosphate => GMP + Diphosphate in the cytosol. Guanine phosphoribosyltransferase (EC 2.4.2.8), encoded by WP_019004422.1 or WP_019006048.1.
- ATP + GMP <=> ADP + GDP in the cytosol. Guanylate kinase (GMP:ATP) (EC 2.7.4.8), encoded by WP_033395592.1.
- GMP + H2O => Guanosine + Phosphate in the cytosol. 5'-nucleotidase (GMP) (EC 3.1.3.5), encoded by WP_019006332.1.
- Phosphate + Uridine <=> Alpha-D-Ribose 1-phosphate + Uracil in the cytosol. Pyrimidine-nucleoside phosphorylase (uracil) (EC 2.4.2.3), encoded by WP_019004192.1 or WP_019006503.1.
- 5,6-dihydrouracil + NAD+ <=> H+ + NADH + Uracil in the cytosol. Dihydrouracil dehydrogenase (NAD) (EC 1.3.1.1), no gene assigned.
- 5-Phospho-alpha-D-ribose 1-diphosphate + Uracil => Diphosphate + UMP in the cytosol. Uracil phosphoribosyltransferase (EC 2.4.2.9), encoded by WP_019005159.1 or WP_019006845.1.
- H2O + UMP => Phosphate + Uridine in the cytosol. 5'-nucleotidase (UMP) (EC 3.1.3.5), encoded by WP_019006155.1 or WP_019006332.1.
- ATP + UMP <=> ADP + UDP in the cytosol. UMP kinase (EC 2.7.4.4), encoded by WP_019003791.1 or WP_019005500.1.
- Cytosine + H+ + H2O => Ammonium + Uracil in the cytosol. Cytosine deaminase (EC 3.5.4.1), encoded by WP_033396072.1.
- ATP + CMP <=> ADP + CDP in the cytosol. Cytidylate kinase (CMP) (EC 2.7.4.25), encoded by WP_019005500.1.
- ATP + CDP <=> ADP + CTP in the cytosol. Nucleoside-diphosphate kinase (ATP:CDP) (EC 2.7.4.6), encoded by WP_019005469.1.
- CTP + H2O => CDP + H+ + Phosphate in the cytosol. Nucleoside-triphosphatase (CTP) (EC 3.6.1.5), encoded by WP_019003656.1.
- CDP + Reduced thioredoxin => DCDP + H2O + Oxidized thioredoxin in the cytosol. Ribonucleoside-diphosphate reductase (CDP) (EC 1.17.4.1), encoded by WP_019006680.1 or WP_019007357.1.
- ATP + DCMP <=> ADP + DCDP in the cytosol. Cytidylate kinase (dCMP) (EC 2.7.4.25), encoded by WP_019005500.1.
- ATP + DCDP <=> ADP + DCTP in the cytosol. Nucleoside-diphosphate kinase (ATP:dCDP) (EC 2.7.4.6), encoded by WP_019005469.1.
- DCTP + H2O => DCMP + H+ + Diphosphate in the cytosol. Nucleoside triphosphate pyrophosphorylase (dctp) (EC 3.6.1.65), encoded by WP_019006061.1 or WP_019007698.1.
- DCMP + H2O => Deoxycytidine + Phosphate in the cytosol. 5'-nucleotidase (dCMP) (EC 3.1.3.89), encoded by WP_019004273.1.
- Deoxycytidine + H+ + H2O => Deoxyuridine + Ammonium in the cytosol. Deoxycytidine deaminase (EC 3.5.4.5), encoded by WP_019005246.1.
- ATP + Deoxyuridine => ADP + DUMP + H+ in the cytosol. Deoxyuridine kinase (ATP:Deoxyuridine) (EC 2.7.1.21), encoded by WP_019005516.1.
- DUMP + H2O => Deoxyuridine + Phosphate in the cytosol. 5'-nucleotidase (dUMP) (EC 3.1.3.89), encoded by WP_019004273.1 or WP_019006155.1.
- DUMP + 5,10-Methylenetetrahydrofolate => 7,8-Dihydrofolate + DTMP in the cytosol. Thymidylate synthase (EC 2.1.1.45), encoded by WP_019006767.1.
- ATP + DTMP <=> ADP + DTDP in the cytosol. DTMP kinase (EC 2.7.4.9), encoded by WP_019006094.1.
- ATP + DTDP <=> ADP + DTTP in the cytosol. Nucleoside-diphosphate kinase (ATP:dTDP) (EC 2.7.4.6), encoded by WP_019005469.1.
- DTTP + H2O => DTMP + H+ + Diphosphate in the cytosol. Nucleoside triphosphate pyrophosphorylase (dttp) (EC 3.6.1.19), encoded by WP_019006061.1.
- DTMP + H2O => Phosphate + Thymidine in the cytosol. 5'-nucleotidase (dTMP) (EC 3.1.3.89), encoded by WP_019004273.1 or WP_019006155.1.
- ATP + Thymidine => ADP + DTMP + H+ in the cytosol. Thymidine kinase (ATP:thymidine) (EC 2.7.1.21), encoded by WP_019005516.1.
- ATP + DUMP <=> ADP + DUDP in the cytosol. Uridylate kinase (dUMP) (EC 2.7.4.9), encoded by WP_019003791.1 or WP_019005500.1 or WP_019006094.1.
- ATP + DUDP <=> ADP + DUTP in the cytosol. Nucleoside-diphosphate kinase (ATP:dUDP) (EC 2.7.4.6), encoded by WP_019005469.1.
- DUTP + H2O => DUMP + H+ + Diphosphate in the cytosol. DUTP diphosphatase (EC 3.6.1.23), encoded by WP_026298028.1.
- CTP + H2O => CMP + H+ + Diphosphate in the cytosol. Nucleoside triphosphate pyrophosphorylase (ctp) (EC 3.6.1.8), encoded by WP_019006061.1 or WP_019007698.1.
- CTP + Reduced thioredoxin => DCTP + H2O + Oxidized thioredoxin in the cytosol. Ribonucleoside triphosphate reductase  CTP (EC 1.17.4.2), encoded by WP_019004462.1 or WP_019005565.1.
- 2 GTP => 2 Diphosphate + Cyclic diguanosine monophosphate in the cytosol. Diguanylate cyclase, encoded by WP_019004427.1 or WP_019004475.1 or WP_019005015.1 or WP_019006171.1 or WP_019006213.1 or WP_019006348.1 or WP_019007034.1 or WP_019007076.1 or WP_083932079.1.
- GTP + H+ + H2O => Ammonium + XTP in the cytosol. GTP amine hydrolysis (spontaneous), spontaneous (no gene).
- H2O + XTP => H+ + Diphosphate + Xanthosine 5'-phosphate in the cytosol. Nucleoside triphosphate pyrophosphorylase (xtp) (EC 3.6.1.66), encoded by WP_019004343.1.
- H2O + 5-Phosphoguanylyl(3->5)guanosine => 2 GMP + H+ in the cytosol. Linear diguanylate phosphodiesterase, no gene assigned.
- ATP + GDP <=> ADP + GTP in the cytosol. Nucleoside-diphosphate kinase (ATP:GDP) (EC 2.7.4.6), encoded by WP_019005469.1.
- ATP + UDP <=> ADP + UTP in the cytosol. Nucleoside-diphosphate kinase (ATP:UDP) (EC 2.7.4.6), encoded by WP_019005469.1.
- H2O + UTP => H+ + Diphosphate + UMP in the cytosol. Nucleoside triphosphate pyrophosphorylase (utp) (EC 3.6.1.8), encoded by WP_019006061.1.
- Reduced thioredoxin + UTP => DUTP + H2O + Oxidized thioredoxin in the cytosol. Ribonucleoside triphosphate reductase  UTP (EC 1.17.4.2), encoded by WP_019004462.1 or WP_019005565.1.
- ATP + H+ + Nicotinate D-ribonucleotide <=> Deamino-NAD+ + Diphosphate in the cytosol. Nicotinate-nucleotide adenylyltransferase (EC 2.7.7.18), encoded by WP_019006989.1.
- CMP + H2O => Cytidine + Phosphate in the cytosol. 5'-nucleotidase (CMP) (EC 3.1.3.91), encoded by WP_019006332.1.
- Cytidine + H+ + H2O => Ammonium + Uridine in the cytosol. Cytidine deaminase (EC 3.5.4.5), encoded by WP_019005246.1.
- AMP + H2O => Adenosine + Phosphate in the cytosol. 5'-nucleotidase (AMP) (EC 3.1.3.5), encoded by WP_019006332.1.
- Adenosine + H+ + H2O => Inosine + Ammonium in the cytosol. Adenosine deaminase (EC 3.5.4.4), encoded by WP_019007557.1.
- GTP + H2O => GDP + H+ + Phosphate in the cytosol. Nucleoside-triphosphatase (GTP) (EC 3.6.5.6), encoded by WP_019003656.1.
- GTP + H2O => GMP + H+ + Diphosphate in the cytosol. Nucleoside triphosphate pyrophosphorylase (gtp) (EC 3.6.1.8), encoded by WP_019005367.1 or WP_019006061.1.
- ATP + H2O => AMP + H+ + Diphosphate in the cytosol. Nucleoside triphosphate pyrophosphorylase (atp) (EC 3.6.1.8), encoded by WP_019006061.1.
- GTP + H2O => Guanosine + Inorganic triphosphate in the cytosol. Nucleoside triphosphate tripolyhydrolase, encoded by WP_019004078.1.
- ADP + Reduced thioredoxin => DADP + H2O + Oxidized thioredoxin in the cytosol. Ribonucleoside-diphosphate reductase (ADP) (EC 1.17.4.1), encoded by WP_019006680.1 or WP_019007357.1.
- ATP + DAMP <=> ADP + DADP in the cytosol. Deoxyadenylate kinase (EC 2.7.4.3), encoded by WP_019005435.1 or WP_019006399.1.
- ATP + DADP <=> ADP + DATP in the cytosol. Nucleoside-diphosphate kinase (ATP:dADP) (EC 2.7.4.6), encoded by WP_019005469.1.
- DATP + H+ + H2O => DITP + Ammonium in the cytosol. DATP amine hydrolysis (spontaneous), spontaneous (no gene).
- DITP + H2O => DIMP + H+ + Diphosphate in the cytosol. Nucleoside triphosphate pyrophosphorylase (ditp) (EC 3.6.1.66), encoded by WP_019004343.1 or WP_019006061.1.
- DIMP + H2O => Deoxyinosine + Phosphate in the cytosol. 5'-nucleotidase (dIMP), encoded by WP_019004273.1.
- DATP + H2O => DAMP + H+ + Diphosphate in the cytosol. Nucleoside triphosphate pyrophosphorylase (datp) (EC 3.6.1.19), encoded by WP_019006061.1.
- DAMP + H2O => Deoxyadenosine + Phosphate in the cytosol. 5'-nucleotidase (dAMP) (EC 3.1.3.89), encoded by WP_019004273.1.
- Deoxyadenosine + H+ + H2O => Deoxyinosine + Ammonium in the cytosol. Deoxyadenosine deaminase (EC 3.5.4.4), encoded by WP_019007557.1.
- GDP + Reduced thioredoxin => DGDP + H2O + Oxidized thioredoxin in the cytosol. Ribonucleoside-diphosphate reductase (GDP) (EC 1.17.4.1), encoded by WP_019006680.1 or WP_019007357.1.
- ATP + DGMP <=> ADP + DGDP in the cytosol. Deoxyguanylate kinase (dGMP:ATP) (EC 2.7.4.8), encoded by WP_033395592.1.
- ATP + DGDP <=> ADP + DGTP in the cytosol. Nucleoside-diphosphate kinase (ATP:dGDP) (EC 2.7.4.6), encoded by WP_019005469.1.
- DGTP + H2O => DGMP + H+ + Diphosphate in the cytosol. Nucleoside triphosphate pyrophosphorylase (dgtp) (EC 3.6.1.19), encoded by WP_019005367.1 or WP_019006061.1.
- DGMP + H2O => Deoxyguanosine + Phosphate in the cytosol. 5'-nucleotidase (dGMP) (EC 3.1.3.89), encoded by WP_019004273.1.
- DGTP + H2O => Deoxyguanosine + Inorganic triphosphate in the cytosol. Nucleoside triphosphate tripolyhydrolase (EC 3.1.5.1), encoded by WP_019004078.1.
- Reduced thioredoxin + UDP => DUDP + H2O + Oxidized thioredoxin in the cytosol. Ribonucleoside-diphosphate reductase (UDP) (EC 1.17.4.1), encoded by WP_019006680.1 or WP_019007357.1.
- ATP + Reduced thioredoxin => DATP + H2O + Oxidized thioredoxin in the cytosol. Ribonucleoside triphosphate reductase  ATP (EC 1.17.4.2), encoded by WP_019004462.1 or WP_019005565.1.
- GTP + Reduced thioredoxin => DGTP + H2O + Oxidized thioredoxin in the cytosol. Ribonucleoside triphosphate reductase  GTP (EC 1.17.4.2), encoded by WP_019004462.1 or WP_019005565.1.